Biosynthesis of cofactors - Schizophyllum commune (part 2 of 2)
KEGG pathway scm01240
Organism: Schizophyllum commune (Eukaryotes > Fungi > Basidiomycetes > Agaricomycetes)
The steps and any description are KEGG's general ones. This genome's genes are matched to them by orthology.

Ascorbate biosynthesis, animals, glucose-1P => ascorbate (module M00129, partly present):
2. UDP-glucose => UDP-glucuronate. UDP-glucose + H2O + 2 NAD+ <=> UDP-glucuronate + 2 NADH + 2 H+ (R00286, EC 1.1.1.22). Catalysed by UDPglucose 6-dehydrogenase: SCHCODRAFT_02628120 (SCHCO_02628120).
3. UDP-glucuronate => beta-D-Glucuronoside. Reaction R01383. No gene is listed for this step.
4. beta-D-Glucuronoside => D-Glucuronate. Reaction R01478. No gene is listed for this step.
5. D-Glucuronate => L-Gulonate. Reaction R01481. No gene is listed for this step.
6. L-Gulonate => L-Gulono-1,4-lactone. L-Gulono-1,4-lactone + H2O <=> L-Gulonate (R02933, EC 3.1.1.17). Catalysed by gluconolactonase: SCHCODRAFT_01184549 (SCHCO_01184549), SCHCODRAFT_02643870 (SCHCO_02643870), SCHCODRAFT_02716252 (SCHCO_02716252).
7. L-Gulono-1,4-lactone => Ascorbate. L-Gulono-1,4-lactone + Oxygen <=> L-xylo-Hexulonolactone + Hydrogen peroxide (R03184, EC 1.1.3.8). Catalysed by L-gulonolactone oxidase: SCHCODRAFT_01160309 (SCHCO_01160309), SCHCODRAFT_0237513 (SCHCO_0237513). Then: Ascorbate <=> L-xylo-Hexulonolactone (R00647). Non-enzymatic. Alternatively: L-Gulono-1,4-lactone + Oxygen <=> Ascorbate + Hydrogen peroxide (R10053, EC 1.1.3.8). Catalysed by L-gulonolactone oxidase: SCHCODRAFT_01160309, SCHCODRAFT_0237513.

Pantothenate biosynthesis, valine/L-aspartate => pantothenate (module M00119, partly present):
1. L-Valine <=> 3-Methyl-2-oxobutanoic acid. L-Valine + 2-Oxoglutarate <=> 3-Methyl-2-oxobutanoic acid + L-Glutamate (R01214, EC 2.6.1.42). Catalysed by branched-chain amino acid aminotransferase: SCHCODRAFT_02612826 (SCHCO_02612826), SCHCODRAFT_02636283 (SCHCO_02636283), SCHCODRAFT_02673722 (SCHCO_02673722), SCHCODRAFT_02673723 (SCHCO_02673723).
2. 3-Methyl-2-oxobutanoic acid => 2-Dehydropantoate. 5,10-Methylenetetrahydrofolate + 3-Methyl-2-oxobutanoic acid + H2O <=> Tetrahydrofolate + 2-Dehydropantoate (R01226, EC 2.1.2.11). Catalysed by 3-methyl-2-oxobutanoate hydroxymethyltransferase: SCHCODRAFT_02630806 (SCHCO_02630806).
3. 2-Dehydropantoate => (R)-Pantoate. (R)-Pantoate + NADP+ <=> 2-Dehydropantoate + NADPH + H+ (R02472, EC 1.1.1.169). Catalysed by 2-dehydropantoate 2-reductase: SCHCODRAFT_02575853 (SCHCO_02575853), SCHCODRAFT_02610860 (SCHCO_02610860), SCHCODRAFT_02622059 (SCHCO_02622059), SCHCODRAFT_02622063 (SCHCO_02622063), SCHCODRAFT_02628441 (SCHCO_02628441).
4. New starting compound: L-Aspartate => beta-Alanine. Reaction R00489. No gene is listed for this step.
5. (R)-Pantoate + beta-Alanine => Pantothenate. ATP + (R)-Pantoate + beta-Alanine <=> AMP + Diphosphate + Pantothenate (R02473, EC 6.3.2.1). Catalysed by pantoate--beta-alanine ligase: SCHCODRAFT_02686864 (SCHCO_02686864).

Coenzyme A biosynthesis, pantothenate => CoA (module M00120, partly present):
1. Pantothenate => D-4'-Phosphopantothenate. ATP + Pantothenate <=> ADP + D-4'-Phosphopantothenate (R03018, EC 2.7.1.33). Catalysed by type II pantothenate kinase: SCHCODRAFT_02722664 (SCHCO_02722664).
2. D-4'-Phosphopantothenate => (R)-4'-Phosphopantothenoyl-L-cysteine. ATP + D-4'-Phosphopantothenate + L-Cysteine <=> AMP + Diphosphate + (R)-4'-Phosphopantothenoyl-L-cysteine (R04230, EC 6.3.2.51). Catalysed by phosphopantothenate---cysteine ligase (ATP): SCHCODRAFT_02641119 (SCHCO_02641119).
3. (R)-4'-Phosphopantothenoyl-L-cysteine => Pantetheine 4'-phosphate. (R)-4'-Phosphopantothenoyl-L-cysteine <=> Pantetheine 4'-phosphate + CO2 (R03269, EC 4.1.1.36). Catalysed by phosphopantothenoylcysteine decarboxylase: SCHCODRAFT_02616873 (SCHCO_02616873), SCHCODRAFT_02685957 (SCHCO_02685957).
4. Pantetheine 4'-phosphate => Dephospho-CoA. Reaction R03035. No gene is listed for this step.
5. Dephospho-CoA => CoA. ATP + Dephospho-CoA <=> ADP + CoA (R00130, EC 2.7.1.24). Catalysed by dephospho-CoA kinase: SCHCODRAFT_02608533 (SCHCO_02608533).

Thiamine biosynthesis, pyridoxal-5P => TMP/thiamine/TPP (module M00898, partly present):
1. Glycine + NAD+ => ADP-5-ethyl-4-methylthiazole-2-carboxylate. NAD+ + Glycine + [Protein]-L-cysteine <=> ADP-5-ethyl-4-methylthiazole-2-carboxylate + Nicotinamide + [Protein]-dehydroalanine + 3 H2O (R10685, EC 2.4.2.60). Catalysed by cysteine-dependent adenosine diphosphate thiazole synthase: SCHCODRAFT_02490971 (SCHCO_02490971).
2. ADP-5-ethyl-4-methylthiazole-2-carboxylate => 2-(2-Carboxy-4-methylthiazol-5-yl)ethyl phosphate. Reaction R10711. No gene is listed for this step.
3. New starting compound: Pyridoxal phosphate => 4-Amino-2-methyl-5-(phosphooxymethyl)pyrimidine. Reaction R10686. No gene is listed for this step.
4. 4-Amino-2-methyl-5-(phosphooxymethyl)pyrimidine => 4-Amino-5-hydroxymethyl-2-methylpyrimidine diphosphate. ATP + 4-Amino-2-methyl-5-(phosphooxymethyl)pyrimidine <=> ADP + 4-Amino-5-hydroxymethyl-2-methylpyrimidine diphosphate (R04509, EC 2.7.4.7). Catalysed by hydroxymethylpyrimidine/phosphomethylpyrimidine kinase / thiaminase: SCHCODRAFT_02510691 (SCHCO_02510691).
5. 4-Amino-5-hydroxymethyl-2-methylpyrimidine diphosphate + 2-(2-Carboxy-4-methylthiazol-5-yl)ethyl phosphate => Thiamin monophosphate. 4-Amino-5-hydroxymethyl-2-methylpyrimidine diphosphate + 2-(2-Carboxy-4-methylthiazol-5-yl)ethyl phosphate <=> Thiamin monophosphate + Diphosphate + CO2 (R10712, EC 2.5.1.3). Catalysed by thiamine-phosphate diphosphorylase / hydroxyethylthiazole kinase: SCHCODRAFT_02750201 (SCHCO_02750201).
6. Thiamin monophosphate => Thiamine. Reaction R02135. No gene is listed for this step.
7. Thiamine => Thiamin diphosphate. ATP + Thiamine <=> AMP + Thiamin diphosphate (R00619, EC 2.7.6.2). Catalysed by thiamine pyrophosphokinase: SCHCODRAFT_02641678 (SCHCO_02641678).

Glutathione biosynthesis, glutamate => glutathione (module M00118, partly present):
1. L-Glutamate => gamma-L-Glutamyl-L-cysteine. ATP + L-Glutamate + L-Cysteine <=> ADP + Orthophosphate + gamma-L-Glutamyl-L-cysteine (R00894, EC 6.3.2.2). Catalysed by glutamate---cysteine ligase catalytic subunit: SCHCODRAFT_02632126 (SCHCO_02632126).
2. gamma-L-Glutamyl-L-cysteine => Glutathione. ATP + gamma-L-Glutamyl-L-cysteine + Glycine <=> ADP + Orthophosphate + Glutathione (R00497, EC 6.3.2.3). Catalysed by glutathione synthase: SCHCODRAFT_02614194 (SCHCO_02614194).

Further reactions:
L-Glutamate => L-Glutamyl-tRNA(Glu). tRNA(Glu) + L-Glutamate + ATP <=> L-Glutamyl-tRNA(Glu) + Diphosphate + AMP (R05578, EC 6.1.1.17). Catalysed by glutamyl-tRNA synthetase: SCHCODRAFT_02615181 (SCHCO_02615181), SCHCODRAFT_02671445 (SCHCO_02671445).
3-Ketoglutaryl-[acp] methyl ester => 3-Hydroxyglutaryl-[acp] methyl ester. 3-Ketoglutaryl-[acp] methyl ester + NADPH + H+ <=> 3-Hydroxyglutaryl-[acp] methyl ester + NADP+ (R10116, EC 1.1.1.100). Catalysed by 3-oxoacyl-[acyl-carrier protein] reductase: SCHCODRAFT_02516959 (SCHCO_02516959), SCHCODRAFT_02544037 (SCHCO_02544037), SCHCODRAFT_02580436 (SCHCO_02580436), SCHCODRAFT_02581288 (SCHCO_02581288), SCHCODRAFT_02602600 (SCHCO_02602600), SCHCODRAFT_02628184 (SCHCO_02628184), SCHCODRAFT_02634450 (SCHCO_02634450), SCHCODRAFT_02705421 (SCHCO_02705421).
3-Ketopimeloyl-[acp] methyl ester => 3-Hydroxypimeloyl-[acp] methyl ester. 3-Ketopimeloyl-[acp] methyl ester + NADPH + H+ <=> 3-Hydroxypimeloyl-[acp] methyl ester + NADP+ (R10120, EC 1.1.1.100). Catalysed by 3-oxoacyl-[acyl-carrier protein] reductase: SCHCODRAFT_02516959, SCHCODRAFT_02544037, SCHCODRAFT_02580436, SCHCODRAFT_02581288, SCHCODRAFT_02602600, SCHCODRAFT_02628184, SCHCODRAFT_02634450, SCHCODRAFT_02705421.
5-Methoxy-2-methyl-3-(all-trans-polyprenyl)benzene-1,4-diol => 3-Demethylubiquinol. 5-Methoxy-2-methyl-3-(all-trans-polyprenyl)benzene-1,4-diol + Reduced acceptor + Oxygen <=> 3-Demethylubiquinol + Acceptor + H2O (R12067, EC 1.14.99.60). Catalysed by 3-demethoxyubiquinol 3-hydroxylase: SCHCODRAFT_02614858.
D-Fructose 6-phosphate => D-Mannose 6-phosphate. D-Mannose 6-phosphate <=> D-Fructose 6-phosphate (R00772, EC 5.3.1.8). Catalysed by mannose-6-phosphate isomerase: SCHCODRAFT_02620263 (SCHCO_02620263), SCHCODRAFT_02634915 (SCHCO_02634915).
D-Mannose 6-phosphate <=> D-Mannose 1-phosphate (R01818, EC 5.4.2.8). Catalysed by phosphomannomutase: SCHCODRAFT_02496110 (SCHCO_02496110).
Dihydropteroate => Dihydrofolate. ATP + Dihydropteroate + L-Glutamate <=> ADP + Orthophosphate + Dihydrofolate (R02237, EC 6.3.2.12, 6.3.2.17). Catalysed by folylpolyglutamate synthase: SCHCODRAFT_02621741 (SCHCO_02621741); dihydrofolate synthase: SCHCODRAFT_01269092 (SCHCO_01269092).
Dihydrofolate <=> Tetrahydrofolate. Tetrahydrofolate + NAD+ <=> Dihydrofolate + NADH + H+ (R00936, EC 1.5.1.3). Catalysed by dihydrofolate reductase: SCHCODRAFT_02684470 (SCHCO_02684470).
Dihydrofolate <=> Tetrahydrofolate. Tetrahydrofolate + NADP+ <=> Dihydrofolate + NADPH + H+ (R00939, EC 1.5.1.3). Catalysed by dihydrofolate reductase: SCHCODRAFT_02684470.
2-Oxo-3-hydroxy-4-phosphobutanoate <=> O-Phospho-4-hydroxy-L-threonine. O-Phospho-4-hydroxy-L-threonine + 2-Oxoglutarate <=> 2-Oxo-3-hydroxy-4-phosphobutanoate + L-Glutamate (R05085, EC 2.6.1.52). Catalysed by phosphoserine aminotransferase: SCHCODRAFT_02606275 (SCHCO_02606275).
Pyridoxine phosphate => Pyridoxal phosphate. Pyridoxine phosphate + Oxygen <=> Hydrogen peroxide + Pyridoxal phosphate (R00278, EC 1.4.3.5). Catalysed by pyridoxamine 5'-phosphate oxidase: SCHCODRAFT_02613241 (SCHCO_02613241), SCHCODRAFT_02629805 (SCHCO_02629805).
Molybdopterin => Adenylated molybdopterin. ATP + Molybdopterin <=> Diphosphate + Adenylated molybdopterin (R09726, EC 2.7.7.75). Catalysed by gephyrin: SCHCODRAFT_02500946 (SCHCO_02500946).
Adenylated molybdopterin => Molybdoenzyme molybdenum cofactor. Adenylated molybdopterin + Molybdate <=> Molybdoenzyme molybdenum cofactor + AMP + H2O (R09735, EC 2.10.1.1). Catalysed by gephyrin: SCHCODRAFT_02500946.
3-Aminopropanal => beta-Alanine. 3-Aminopropanal + NAD+ + H2O <=> beta-Alanine + NADH + H+ (R00904, EC 1.2.1.3). Catalysed by aldehyde dehydrogenase (NAD+): SCHCODRAFT_01156481 (SCHCO_01156481), SCHCODRAFT_02606953 (SCHCO_02606953), SCHCODRAFT_02622747 (SCHCO_02622747), SCHCODRAFT_02643862 (SCHCO_02643862), SCHCODRAFT_02644127 (SCHCO_02644127), SCHCODRAFT_02713107 (SCHCO_02713107).
8-Amino-7-(carboxyamino)nonanoate => Dethiobiotin. 8-Amino-7-(carboxyamino)nonanoate + ATP <=> Dethiobiotin + ADP + Orthophosphate (R12934, EC 6.3.3.3). Catalysed by bifunctional dethiobiotin synthetase / spermidine---8-amino-7-oxononanoate transaminase: SCHCODRAFT_02625758.
[Lipoyl-carrier protein E2]-N6-octanoyl-L-lysine => Enzyme N6-(dihydrolipoyl)lysine. [Lipoyl-carrier protein E2]-N6-octanoyl-L-lysine + [Fe-S] cluster scaffold protein carrying a [4Fe-4S]2+ cluster + 2 S-Adenosyl-L-methionine + 2 Reduced [2Fe-2S] ferredoxin + 8 H+ <=> Enzyme N6-(dihydrolipoyl)lysine + [Fe-S] cluster scaffold protein + 2 Hydrogen sulfide + 4 Fe2+ + 2 L-Methionine + 2 5'-Deoxyadenosine + 2 Oxidized [2Fe-2S] ferredoxin (R12423, EC 2.8.1.8). Catalysed by lipoyl synthase: SCHCODRAFT_02488982.
D-Ribose 5-phosphate + D-Glyceraldehyde 3-phosphate + L-Glutamine => Pyridoxal phosphate. D-Ribose 5-phosphate + D-Glyceraldehyde 3-phosphate + L-Glutamine <=> Pyridoxal phosphate + L-Glutamate + 3 H2O + Orthophosphate (R10089, EC 4.3.3.6). Catalysed by pyridoxal 5'-phosphate synthase pdxS subunit: SCHCODRAFT_02645484 (SCHCO_02645484); pyridoxal 5'-phosphate synthase pdxT subunit: SCHCODRAFT_02645753 (SCHCO_02645753).
7,8-Dihydroneopterin 3'-triphosphate => 7,8-Dihydroneopterin. 7,8-Dihydroneopterin 3'-triphosphate + 3 H2O <=> 7,8-Dihydroneopterin + 3 Orthophosphate (R04620, EC 3.1.3.1). Catalysed by alkaline phosphatase D: SCHCODRAFT_02484277 (SCHCO_02484277), SCHCODRAFT_02710429 (SCHCO_02710429).
Chorismate => 4-Amino-4-deoxychorismate. Chorismate + L-Glutamine <=> 4-Amino-4-deoxychorismate + L-Glutamate (R01716, EC 2.6.1.85). Catalysed by para-aminobenzoate synthetase: SCHCODRAFT_02529077 (SCHCO_02529077).
4-Amino-4-deoxychorismate => 4-Aminobenzoate. 4-Amino-4-deoxychorismate <=> 4-Aminobenzoate + Pyruvate (R05553, EC 4.1.3.38). Catalysed by 4-amino-4-deoxychorismate lyase: SCHCODRAFT_02611377 (SCHCO_02611377).
Phylloquinone => Phylloquinol. Phylloquinone + NADH + H+ <=> Phylloquinol + NAD+ (R03816, EC 1.6.5.2). Catalysed by NAD(P)H dehydrogenase (quinone): SCHCODRAFT_02604326 (SCHCO_02604326), SCHCODRAFT_02611263 (SCHCO_02611263), SCHCODRAFT_02611287 (SCHCO_02611287), SCHCODRAFT_02636150 (SCHCO_02636150).
Heme => Heme O. Heme + H2O + trans,trans-Farnesyl diphosphate <=> Heme O + Diphosphate (R07411, EC 2.5.1.141). Catalysed by heme o synthase: SCHCODRAFT_02622105 (SCHCO_02622105).
Heme O => Heme A. Heme O + H2O + 2 Acceptor <=> Heme A + 2 Reduced acceptor (R07412, EC 1.17.99.9). Catalysed by heme a synthase: SCHCODRAFT_02700734 (SCHCO_02700734).
GTP => 7,8-Dihydroneopterin 3'-triphosphate. GTP + H2O <=> 7,8-Dihydroneopterin 3'-triphosphate + Formate (R00424, EC 3.5.4.16). Catalysed by GTP cyclohydrolase IA: SCHCODRAFT_01142419 (SCHCO_01142419).
4-Methyl-5-(2-phosphooxyethyl)thiazole + 4-Amino-5-hydroxymethyl-2-methylpyrimidine diphosphate => Thiamin monophosphate. 4-Amino-5-hydroxymethyl-2-methylpyrimidine diphosphate + 4-Methyl-5-(2-phosphooxyethyl)thiazole <=> Diphosphate + Thiamin monophosphate (R03223, EC 2.5.1.3). Catalysed by thiamine-phosphate diphosphorylase / hydroxyethylthiazole kinase: SCHCODRAFT_02750201.
Menaquinone => Menaquinol. Menaquinone + H+ + NADH <=> Menaquinol + NAD+ (R02964, EC 1.6.5.2). Catalysed by NAD(P)H dehydrogenase (quinone): SCHCODRAFT_02604326, SCHCODRAFT_02611263, SCHCODRAFT_02611287, SCHCODRAFT_02636150.
NAD+ => NADP+. ATP + NAD+ <=> ADP + NADP+ (R00104, EC 2.7.1.23). Catalysed by NAD+ kinase: SCHCODRAFT_082377 (SCHCO_082377).
6-Hydroxymethyl-7,8-dihydropterin diphosphate => N-[(7,8-Dihydropterin-6-yl)methyl]-4-(beta-D-ribofuranosyl)aniline 5'-phosphate. 6-Hydroxymethyl-7,8-dihydropterin diphosphate + 4-(beta-D-Ribofuranosyl)aniline 5'-phosphate <=> N-[(7,8-Dihydropterin-6-yl)methyl]-4-(beta-D-ribofuranosyl)aniline 5'-phosphate + Diphosphate (R10339, EC 2.5.1.105). Catalysed by 7,8-dihydropterin-6-yl-methyl-4-(beta-D-ribofuranosyl)aminobenzene 5'-phosphate synthase: SCHCODRAFT_02632506 (SCHCO_02632506).
Dihydrofolate <=> Folate. Dihydrofolate + NAD+ <=> Folate + NADH + H+ (R02235, EC 1.5.1.3). Catalysed by dihydrofolate reductase: SCHCODRAFT_02684470.
Folate => Tetrahydrofolate. Tetrahydrofolate + 2 NAD+ <=> Folate + 2 NADH + 2 H+ (R00937, EC 1.5.1.3). Catalysed by dihydrofolate reductase: SCHCODRAFT_02684470.
Tetrahydrofolate <=> THF-L-glutamate. ATP + Tetrahydrofolate + L-Glutamate <=> ADP + Orthophosphate + THF-L-glutamate (R00942, EC 6.3.2.17). Catalysed by folylpolyglutamate synthase: SCHCODRAFT_02621741.
Folate => Tetrahydrofolate. Tetrahydrofolate + 2 NADP+ <=> Folate + 2 NADPH + 2 H+ (R00940, EC 1.5.1.3). Catalysed by dihydrofolate reductase: SCHCODRAFT_02684470.
Dihydrofolate <=> Folate. Dihydrofolate + NADP+ <=> Folate + NADPH + H+ (R02236, EC 1.5.1.3). Catalysed by dihydrofolate reductase: SCHCODRAFT_02684470.
Thiamine => 5-(2-Hydroxyethyl)-4-methylthiazole + 4-Amino-5-hydroxymethyl-2-methylpyrimidine. Thiamine + H2O <=> 4-Amino-5-hydroxymethyl-2-methylpyrimidine + 5-(2-Hydroxyethyl)-4-methylthiazole + H+ (R02133, EC 3.5.99.2). Catalysed by hydroxymethylpyrimidine/phosphomethylpyrimidine kinase / thiaminase: SCHCODRAFT_02510691.
4-Amino-5-hydroxymethyl-2-methylpyrimidine => 4-Amino-2-methyl-5-(phosphooxymethyl)pyrimidine. ATP + 4-Amino-5-hydroxymethyl-2-methylpyrimidine <=> ADP + 4-Amino-2-methyl-5-(phosphooxymethyl)pyrimidine (R03471, EC 2.7.1.49). Catalysed by hydroxymethylpyrimidine/phosphomethylpyrimidine kinase / thiaminase: SCHCODRAFT_02510691.
5-(2-Hydroxyethyl)-4-methylthiazole => 4-Methyl-5-(2-phosphooxyethyl)thiazole. ATP + 5-(2-Hydroxyethyl)-4-methylthiazole <=> ADP + 4-Methyl-5-(2-phosphooxyethyl)thiazole (R04448, EC 2.7.1.50). Catalysed by thiamine-phosphate diphosphorylase / hydroxyethylthiazole kinase: SCHCODRAFT_02750201.
Enzyme N6-(dihydrolipoyl)lysine <=> Enzyme N6-(lipoyl)lysine. Enzyme N6-(dihydrolipoyl)lysine + NAD+ <=> Enzyme N6-(lipoyl)lysine + NADH + H+ (R07618, EC 1.8.1.4). Catalysed by dihydrolipoyl dehydrogenase: SCHCODRAFT_02643648 (SCHCO_02643648).
Pyridoxal <=> Pyridoxal phosphate. Pyridoxal phosphate + H2O <=> Pyridoxal + Orthophosphate (R00173, EC 3.1.3.74). Catalysed by pyridoxal phosphate phosphatase PHOSPHO2: SCHCODRAFT_02547882 (SCHCO_02547882).
Pyridoxal <=> Pyridoxal phosphate. ATP + Pyridoxal <=> ADP + Pyridoxal phosphate (R00174, EC 2.7.1.35). Catalysed by pyridoxine kinase: SCHCODRAFT_02620066 (SCHCO_02620066).
L-Methionine => S-Adenosyl-L-methionine. Orthophosphate + Diphosphate + S-Adenosyl-L-methionine <=> ATP + L-Methionine + H2O (R00177, EC 2.5.1.6). Catalysed by S-adenosylmethionine synthetase: SCHCODRAFT_02605455 (SCHCO_02605455), SCHCODRAFT_02641114 (SCHCO_02641114).
Nicotinate => Nicotinate D-ribonucleotide. Nicotinate D-ribonucleotide + Diphosphate + ADP + Orthophosphate <=> Nicotinate + 5-Phospho-alpha-D-ribose 1-diphosphate + ATP + H2O + H+ (R01724, EC 6.3.4.21). Catalysed by nicotinate phosphoribosyltransferase: SCHCODRAFT_02681370 (SCHCO_02681370).
Pyridoxine <=> Pyridoxine phosphate. ATP + Pyridoxine <=> ADP + Pyridoxine phosphate (R01909, EC 2.7.1.35). Catalysed by pyridoxine kinase: SCHCODRAFT_02620066.
Pyridoxine <=> Pyridoxine phosphate. Pyridoxine + Orthophosphate <=> Pyridoxine phosphate + H2O (R01911, EC 3.1.3.74). Catalysed by pyridoxal phosphate phosphatase PHOSPHO2: SCHCODRAFT_02547882.
L-Cysteine => [Enzyme]-S-sulfanylcysteine. [Enzyme]-cysteine + L-Cysteine <=> [Enzyme]-S-sulfanylcysteine + L-Alanine (R07460, EC 2.8.1.7). Catalysed by cysteine desulfurase: SCHCODRAFT_02608099 (SCHCO_02608099).
Retinol <=> Retinal. Retinol + NADP+ <=> Retinal + NADPH + H+ (R08379, EC 1.1.1.300). Catalysed by retinol dehydrogenase 12: SCHCODRAFT_01152293 (SCHCO_01152293).
Octanoic acid => [Lipoyl-carrier protein E2]-N6-octanoyl-L-lysine. ATP + Octanoic acid + Lipoyl-carrier protein E2 <=> [Lipoyl-carrier protein E2]-N6-octanoyl-L-lysine + AMP + Diphosphate (R12429, EC 6.3.1.20). Catalysed by lipoate---protein ligase: SCHCODRAFT_02621184 (SCHCO_02621184).
7,8-Dihydrobiopterin => Tetrahydrobiopterin. Tetrahydrobiopterin + NADP+ <=> 7,8-Dihydrobiopterin + NADPH + H+ (R11765, EC 1.5.1.3). Catalysed by dihydrofolate reductase: SCHCODRAFT_02684470.
THF-polyglutamate <=> THF-polyglutamate. ATP + THF-polyglutamate(n) + L-Glutamate <=> ADP + Orthophosphate + THF-polyglutamate(n+1) (R04241, EC 6.3.2.17). Catalysed by folylpolyglutamate synthase: SCHCODRAFT_02621741.

Modules complete in this genome:
Ubiquinone biosynthesis, eukaryotes, 4-hydroxybenzoate + polyprenyl-PP => ubiquinone (M00128)
Adenine ribonucleotide biosynthesis, IMP => ADP,ATP (M00049)
De novo pyrimidine biosynthesis, glutamine (+ PRPP) => UMP (M00051)
Pyrimidine ribonucleotide biosynthesis, UMP => UDP/UTP,CDP/CTP (M00052)
C1-unit interconversion, eukaryotes (M00141)
Biotin biosynthesis, pimeloyl-ACP/CoA => biotin (M00123)
Heme biosynthesis, animals and fungi, glycine => heme (M00868)
Lipoic acid biosynthesis, eukaryotes, octanoyl-ACP => dihydrolipoyl-H (M00882)
Pyridoxal phosphate biosynthesis, R5P + glyceraldehyde-3P + glutamine => pyridoxal-P (M00916)
